Lactobacillus plantarum strain PS128 (Tjmoutinho/Lactobacillus): Taurine and hypotaurine metabolism
Organism: Lactiplantibacillus plantarum
3 reactions and 7 genes.
The model file names no subsystems; reactions are grouped by the subsystem or pathway that their identifiers have in BiGG, VMH, KEGG or MetaCyc, so a group may be only a fragment of its pathway.

1. ATP:acetate phosphotransferase (rxn00225_c), EC 2.7.2.1, 2.7.2.15
   ATP + Acetate ⇌ ADP + Acetylphosphate  (cytosol)
   Genes: 1590_._148_._peg_._1746 or 1590_._148_._peg_._1836 or 1590_._148_._peg_._2340

2. acetyl-CoA:phosphate acetyltransferase (rxn00173_c), EC 2.3.1.8
   Phosphate + Acetyl-CoA ⇌ CoA + Acetylphosphate  (cytosol)
   Genes: 1590_._148_._peg_._1350

3. L-arginine:taurine amidinotransferase (rxn14301_c), EC 2.1.4.1
   L-Arginine + Taurine ⇌ Ornithine + Taurocyamine  (cytosol)
   Genes: 1590_._148_._peg_._2088 or 1590_._148_._peg_._2149 or 1590_._148_._peg_._2640